Mannheimia_succiniciproducens_MBEL55E_SEED_model (yw595/SEED): genome-scale metabolic model of [Mannheimia] succiniciproducens MBEL55E
File Seed221988.1.xml in the GitHub repository yw595/SEED.

The model has 1185 reactions, 1192 metabolites and 676 genes. Metabolites by compartment: cytosol 951, extracellular 241.

Subsystems (reactions, genes):
- Reactions with no subsystem: 596, 263
- Exchange and demand reactions: 121, 0
- Fatty Acid Biosynthesis FASII: 32, 13
- pyrimidine conversions: 30, 15
- Purine conversions: 23, 12
- Folate Biosynthesis: 19, 14
- Methionine Biosynthesis: 16, 12
- KDO2-Lipid A biosynthesis: 14, 13
- Branched-Chain Amino Acid Biosynthesis: 14, 14
- TCA Cycle: 13, 13
- De Novo Purine Biosynthesis: 12, 12
- Heme and Siroheme Biosynthesis: 12, 9
- Histidine Biosynthesis: 9, 7
- Tryptophan synthesis: 9, 7
- Arginine Biosynthesis: 8, 8
- Pyridoxin (Vitamin B6) Biosynthesis: 8, 6
- Riboflavin, FMN and FAD metabolism: 8, 6
- Mevalonate Branch of Isoprenoid Biosynthesis: 8, 6
- Lysine Biosynthesis DAP Pathway: 8, 9
- Formaldehyde assimilation: Ribulose monophosphate pathway: 8, 9
- Common Pathway For Synthesis of Aromatic Compounds (DAHP synthase to chorismate): 7, 11
- Glutamine, Glutamate, Aspartate and Asparagine Biosynthesis: 7, 7
- Menaquinone and Phylloquinone Biosynthesis: 7, 7
- Glycerol and Glycerol-3-phosphate Uptake and Utilization: 7, 7
- Coenzyme A Biosynthesis: 7, 5
- Pterin biosynthesis: 6, 3
- LOS core oligosaccharide biosynthesis: 6, 6
- Phenylalanine and Tyrosine Branches from Chorismate: 6, 5
- NAD and NADP cofactor biosynthesis global: 5, 4
- Pentose phosphate pathway: 5, 4
- Glycolysis and Gluconeogenesis: 5, 6
- Inorganic Sulfur Assimilation: 5, 6
- L-ascorbate utilization (and related gene clusters): 5, 4
- Pyruvate metabolism I: anaplerotic reactions, PEP: 5, 6
- D-Galacturonate Utilization: 5, 6
- Proline Synthesis: 5, 4
- Fermentations: Mixed acid: 4, 4
- D-galactarate, D-glucarate and D-glycerate catabolism: 4, 4
- D-gluconate and ketogluconates metabolism: 4, 3
- Pyruvate metabolism II: acetyl-CoA, acetogenesis from pyruvate: 4, 5
- Lactose and Galactose Uptake and Utilization: 4, 5
- Deoxyribose and Deoxynucleoside Catabolism: 4, 4
- Threonine and Homoserine Biosynthesis: 4, 4
- MLST: 4, 4
- Thiamin biosynthesis: 4, 3
- Sialic Acid Metabolism: 3, 2
- L-rhamnose utilization: 3, 3
- Sucrose utilization: 3, 2
- Glycolate, glyoxylate interconversions: 3, 2
- Isoprenoid Biosynthesis: 3, 2
- Serine Biosynthesis: 3, 3
- Methylglyoxal Metabolism: 3, 3
- Glycerolipid and Glycerophospholipid Metabolism in Bacteria: 3, 5
- Macromolecule biosynthesis: 3, 100
- Inositol catabolism: 2, 1
- Alanine biosynthesis: 2, 2
- D-ribose utilization: 2, 4
- Carotenoids: 2, 1
- Biotin biosynthesis: 2, 2
- One-carbon metabolism by tetrahydropterines: 2, 2
- Mannose Metabolism: 2, 2
- Threonine anaerobic catabolism gene cluster: 2, 2
- L-Arabinose utilization: 2, 2
- Glutathione synthesis: 2, 1
- Entner-Doudoroff Pathway: 2, 2
- Ribitol, Xylitol, Arabitol, Mannitol and Sorbitol utilization: 1, 2
- Protocatechuate branch of beta-ketoadipate pathway: 1, 2
- Pyruvate Alanine Serine Interconversions: 1, 1
- n-Phenylalkanoic acid degradation: 1, 2
- Isoleucine degradation: 1, 1
- Dihydroxyacetone kinases: 1, 5
- Sucrose Metabolism: 1, 1
- Methicillin resistance in Staphylococci: 1, 1
- Xylose utilization: 1, 1
- Fermentations: Lactate: 1, 1
- Mannitol Utilization: 1, 1
- Lysine degradation: 1, 1
- D-Tagatose and Galactitol Utilization: 1, 2
- Fructose utilization: 1, 1
- Arginine and Ornithine Degradation: 1, 1
- N-linked Glycosylation in Bacteria: 1, 1
- Teichoic and lipoteichoic acids biosynthesis: 1, 1
- Maltose and Maltodextrin Utilization: 1, 1
- L-fucose utilization: 1, 1
- Di-Inositol-Phosphate biosynthesis: 1, 1
- Polyamine Metabolism: 1, 1
- Fructooligosaccharides(FOS) and Raffinose Utilization: 1, 1
- Leucine Degradation and HMG-CoA Metabolism: 1, 1
- Butanol Biosynthesis: 1, 2
- Glycine cleavage system: 1, 1
- Trehalose Uptake and Utilization: 1, 1
- Chitin and N-acetylglucosamine utilization: 1, 1
- Hexitol degradation: 1, 1
- Calvin-Benson cycle: 1, 1
- Serine-glyoxylate cycle: 1, 2
- Propanediol utilization: 1, 1
- Formate dehydrogenase: 1, 5
- tRNA processing: 1, 8
- dTDP-rhamnose synthesis: 1, 1
- Glu-tRNA(Gln) transamidation: 1, 1
- Glyoxylate bypass: 1, 2
- Chorismate Synthesis: 1, 2
- tRNA modification Archaea Henri: 1, 1
- Aromatic amino acid degradation: 1, 1

Biomass reaction Biomass: 34.7965 H2O + 40.1701 ATP + 0.00620328 NAD + 0.00620328 NADP + 0.00620328 CoA + 0.00620328 FAD + 0.00620328 Pyridoxal phosphate + 0.00620328 S-Adenosyl-L-methionine + 0.256013 L-Glutamate + 0.00620328 Mn2+ + 0.595803 Glycine + 0.00620328 Zn2+ + 0.500058 L-Alanine + 0.209101 GTP + 0.333546 L-Lysine + 0.234679 L-Aspartate + 0.00620328 Sulfate + 0.288275 L-Arginine + 0.129877 CTP + 0.256013 L-Glutamine + 0.209702 L-Serine + 0.00620328 Cu2+ + 0.149341 L-Methionine + 0.140267 UTP + 0.00620328 Ca2+ + 0.0551573 L-Tryptophan + 0.180562 L-Phenylalanine + 0.134251 L-Tyrosine + 0.0889802 L-Cysteine + 0.00620328 Cl- + 0.438657 L-Leucine + 0.0135007 dATP + 0.0926226 L-Histidine + 0.215426 L-Proline + 0.234679 L-Asparagine + 0.00620328 Co2+ + 0.411598 L-Valine + 0.246647 L-Threonine + 0.00620328 Calomide + 0.00620328 K+ + 0.00620328 Riboflavin + 0.00999433 dGTP + 0.00620328 Mg_Mg + 0.00620328 Spermidine + 0.282551 L-Isoleucine + 0.00999433 dCTP + 0.0135007 TTP + 0.0290879 Bactoprenyl diphosphate + 0.00620328 Fe2+ + 0.00620328 fe3 + 0.00620328 ACP + 0.00620328 2-Demethylmenaquinone 8 + 0.0290879 core oligosaccharide lipid A + 0.0142006 Phosphatidylglycerol dioctadecanoyl + 0.0290879 Peptidoglycan polymer (n subunits) + 0.0142006 Diisoheptadecanoylphosphatidylglycerol + 0.0142006 Dianteisoheptadecanoylphosphatidylglycerol + 0.0142006 Stearoylcardiolipin (B. subtilis) + 0.0142006 Isoheptadecanoylcardiolipin (B. subtilis) + 0.0142006 Anteisoheptadecanoylcardiolipin (B. subtilis) + Protein biosynthesis + DNA replication + RNA transcription => 40 ADP + 39.9938 Phosphate + 0.602393 PPi + 40 H+ + 0.00620328 Dimethylbenzimidazole + 0.00620328 Cobinamide + Biomass + 0.00620328 apo-ACP + 0.0290879 Peptidoglycan polymer (n-1 subunits)